One subsystem of AGORA2 Streptococcus dysgalactiae subsp equisimilis GGS 124, a genome-scale metabolic model of Streptococcus dysgalactiae subsp equisimilis GGS 124, version 2.01: 3 reactions and 7 genes.

1. acetoin dehydrogenase complex, EC 2.3.1.190
   (R)-Acetoin + CoA + NAD+ <-> Acetaldehyde + Acetyl-CoA + H+ + NADH  (cytosol)
   Genes: SDEG_RS06120 and SDEG_RS06110 and SDEG_RS06130 and SDEG_RS06125

2. butyrate---acetoacetate CoA-transferase, EC 2.8.3.9
   Acetoacetate + Butanoyl-CoA <-> Acetoacetyl-CoA + Butyrate  (cytosol)
   Genes: SDEG_RS08310 or SDEG_RS08315

3. succinate-semialdehyde dehydrogenase (NAD), reversible, EC 1.2.1.16, 1.2.1.24
   H2O + NAD+ + Succinic semialdehyde <-> 2 H+ + NADH + Succinate  (cytosol)
   Genes: SDEG_RS05915

Genes: SDEG_RS06120, SDEG_RS06110, SDEG_RS06130, SDEG_RS06125, SDEG_RS08310, SDEG_RS08315, SDEG_RS05915

Subsystem: Butanoate metabolism